Organism: Homo sapiens
Category: Metabolic

Summary:
A triglyceride (TG, triacylglycerol, TAG, or triacylglyceride) is an ester derived from glycerol and three fatty acids. Triglycerides are the main constituents of body fat in humans and other animals, as well as vegetable fat. They are also present in the blood to enable the bidirectional transference of adipose fat and blood glucose from the liver, and are a major component of human skin oils. (Wikipedia) De novo biosynthesis of triglycerides is also known as the phosphatidic acid pathway, and it is mainly associated with the liver and adipose tissue. All membrane-localized enzymes are coloured dark green in the image. First, dihydroxyacetone phosphate (or glycerone phosphate) from glycolysis is used by the cytosolic enzyme glycerol-3-phosphate dehydrogenase [NAD(+)] to synthesize sn-glycerol 3-phosphate. Second, the mitochondrial outer membrane enzyme glycerol-3-phosphate acyltransferase esterifies an acyl-group to the sn-1 position of sn-glycerol 3-phosphate to form 1-acyl-sn-glycerol 3-phosphate (lysophosphatidic acid or LPA). The next three steps are localized to the endoplasmic reticulum membrane. The enzyme 1-acyl-sn-glycerol-3-phosphate acyltransferase converts LPA into phosphatidic acid (1,2-diacyl-sn-glycerol 3-phosphate) by esterifying an acyl-group to the sn-2 position of the glycerol backbone. Next, magnesium-dependent phosphatidate phosphatase catalyzes the conversion of phosphatidic acid into diacylglycerol. Last, the enzyme diacylglycerol O-acyltransferase synthesizes triacylglycerol from diacylglycerol and a fatty acyl-CoA.

Reactions and transport:
1. NADH + Dihydroxyacetone phosphate + Hydrogen Ion => NAD + Glycerol 3-phosphate; catalysed by Glycerol-3-phosphate dehydrogenase [NAD(+)], cytoplasmic (GPD1)
2. Tetradecanoyl-CoA + Glycerol 3-phosphate => Coenzyme A + LPA(14:0/0:0); catalysed by Glycerol-3-phosphate acyltransferase 1, mitochondrial (GPAM)
3. LPA(14:0/0:0) + Docosanoyl-CoA => Coenzyme A + PA(14:0/22:0); catalysed by 1-acyl-sn-glycerol-3-phosphate acyltransferase alpha (AGPAT1)
4. Water + PA(14:0/22:0) => DG(14:0/22:0/0:0) + Phosphate; catalysed by Phosphatidate phosphatase LPIN1 (LPIN1)
5. DG(14:0/22:0/0:0) + Docosadienoyl-CoA => Coenzyme A + TG(14:0/22:0/22:2(13Z,16Z)); catalysed by Diacylglycerol O-acyltransferase 1 (DGAT1)

Linked pathways:
Glycolysis via Dihydroxyacetone phosphate

Proteins:
Glycerol-3-phosphate acyltransferase 1, mitochondrial (GPAM, Q9HCL2); Glycerol-3-phosphate dehydrogenase [NAD(+)], cytoplasmic (GPD1, P21695); 1-acyl-sn-glycerol-3-phosphate acyltransferase alpha (AGPAT1, Q99943); Diacylglycerol O-acyltransferase 1 (DGAT1, O75907); Phosphatidate phosphatase LPIN1 (LPIN1, Q14693)

Metabolites:
Coenzyme A; DG(14:0/22:0/0:0); Dihydroxyacetone phosphate; Docosadienoyl-CoA; Docosanoyl-CoA; Glycerol 3-phosphate; Hydrogen Ion; LPA(14:0/0:0); NAD; NADH; PA(14:0/22:0); Phosphate; TG(14:0/22:0/22:2(13Z,16Z)); Tetradecanoyl-CoA; Water

References:
PMID 18238778, PMID 21873652, PMID 16214399, PMID 8944226, PMID 24549054, PMID 7772607, PMID 14702039, PMID 17974005

Pathway: De Novo Triacylglycerol Biosynthesis TG(14:0/22:0/22:2(13Z,16Z)) (SMP0016347, PW017222)